# Arginine biosynthesis - Cyanobacterium sp. DS4
KEGG pathway cyd00220
Organism: Cyanobacterium sp. DS4 (Prokaryotes > Bacteria > Cyanobacteriota > Cyanobacterium)
Derived from the reference map by orthology, which does not show that the pathway is active here.
Only part of this genome's gene assignments is listed here.
Class: Metabolism > Amino acid metabolism

## Ornithine-ammonia cycle (module M00978, complete in this genome)
(1) Ammonia => L-Glutamine. Reaction R00253.
(2) L-Glutamine => Carbamoyl phosphate. 2 ATP + L-Glutamine + HCO3- + H2O <=> 2 ADP + Orthophosphate + L-Glutamate + Carbamoyl phosphate (R00575, EC 6.3.5.5). Catalysed by carbamoyl-phosphate synthase large subunit: carB (Dongsha4_07595); carbamoyl-phosphate synthase small subunit: carA (Dongsha4_03080).
(3) Carbamoyl phosphate => L-Citrulline. Carbamoyl phosphate + L-Ornithine <=> Orthophosphate + L-Citrulline (R01398, EC 2.1.3.3). Catalysed by ornithine carbamoyltransferase: argF (Dongsha4_07665).
(4) L-Citrulline => N-(L-Arginino)succinate. Reaction R01954.
(5) N-(L-Arginino)succinate => L-Arginine. N-(L-Arginino)succinate <=> Fumarate + L-Arginine (R01086, EC 4.3.2.1). Catalysed by argininosuccinate lyase: argH (Dongsha4_06035).
(6) L-Arginine => CO2 + Ammonia. Reaction R13308.

## Further reactions
- N-Acetyl-L-glutamate => N-Acetyl-L-glutamate 5-phosphate. ATP + N-Acetyl-L-glutamate <=> ADP + N-Acetyl-L-glutamate 5-phosphate (R02649, EC 2.7.2.8). Catalysed by acetylglutamate kinase: argB (Dongsha4_10045).
- N-Acetyl-L-glutamate 5-phosphate => N-Acetyl-L-glutamate 5-semialdehyde. N-Acetyl-L-glutamate 5-semialdehyde + Orthophosphate + NADP+ <=> N-Acetyl-L-glutamate 5-phosphate + NADPH + H+ (R03443, EC 1.2.1.38). Catalysed by N-acetyl-gamma-glutamyl-phosphate reductase: argC (Dongsha4_10795).
- L-Glutamine => Ammonia. L-Glutamine + H2O <=> L-Glutamate + Ammonia (R00256, EC 3.5.1.2, 6.3.5.5). Catalysed by carbamoyl-phosphate synthase large subunit: carB; carbamoyl-phosphate synthase small subunit: carA; phosphoribosylformylglycinamidine synthase subunit PurQ / glutaminase: purQ (Dongsha4_18410).
- Urea => Ammonia + HCO3-. Urea + 2 H2O <=> HCO3- + 2 Ammonia (R13420, EC 3.5.1.5). Catalysed by urease subunit alpha: ureC (Dongsha4_08075); urease subunit gamma: ureA (Dongsha4_10350).

## Modules complete in this genome
- Ornithine biosynthesis, glutamate => ornithine (M00028)
- Ornithine-ammonia cycle (M00978)
